Published model iBsu1103: Penicillin and cephalosporin biosynthesis
Organism: an organism that the file does not name
2 reactions and 4 genes.
The model file names no subsystems; reactions are grouped by the subsystem or pathway that their identifiers have in BiGG, VMH, KEGG or MetaCyc, so a group may be only a fragment of its pathway.

1. Penicillin hydrolase (rxn07099), EC 3.5.2.6
   H2O + Penam -> H+ + Penicilloic acid  (cytosol)
   Genes: peg.1883 [peg_DOT_1883] or peg.210 [peg_DOT_210] or peg.167 [peg_DOT_167]

2. Cephalosporin-C acetylhdrolase (rxn02196), EC 3.1.1.41
   H2O + Cephalosporin C <-> Acetate + H+ + Deacetylcephalosporin C  (cytosol)
   Genes: peg.319 [peg_DOT_319]

Genes: peg.1883, peg.210, peg.167, peg.319